Peptoniphilus_7 (cgj-tang/MAMBO_MCMC_run): Lysine biosynthesis
Organism: an organism or community that the file does not name
4 reactions and 3 genes.
The model file names no subsystems; reactions are grouped by the subsystem or pathway that their identifiers have in BiGG, VMH, KEGG or MetaCyc, so a group may be only a fragment of its pathway.

1. UDP-N-acetylmuramoyl-L-alanyl-D-glutamate:meso-2,6-, EC 6.3.2.13
   ATP + meso-2,6-Diaminopimelate + UDP-N-acetylmuramoyl-L-alanyl-D-glutamate -> ADP + Phosphate + H+ + UDP-N-acetylmuramoyl-L-alanyl-D-gamma-glutamyl-meso-2-6-diaminopimelate  (cytosol_0)
   Genes: kb|g.3437.peg.164

2. UDP-N-acetylmuramoyl-L-alanyl-D-glutamyl-meso-2,6-, EC 6.3.2.10, 6.3.2.15
   ATP + Ala-Ala + UDP-N-acetylmuramoyl-L-alanyl-D-gamma-glutamyl-meso-2-6-diaminopimelate -> ADP + Phosphate + H+ + UDP-N-acetylmuramoyl-L-alanyl-D-glutamyl-6-carboxy-L-lysyl-D-alanyl- D-alanine  (cytosol_0)
   Genes: kb|g.3437.peg.782

3. N6-Acetyl-LL-2,6-diaminoheptanedioate amidohydrolase, EC 3.5.1.47
   H2O + N-acetyl-LL-2,6-diaminopimelate <-> Acetate + LL-2,6-Diaminopimelate  (cytosol_0)
   Genes: kb|g.3437.peg.727

4. rxn03012, EC 3.5.99.-
   L-2-Amino-6-oxopimelate -> H2O + H+ + tetrahydrodipicolinate  (cytosol_0)
   Genes: unknown gene

Genes: kb|g.3437.peg.782, kb|g.3437.peg.164, kb|g.3437.peg.727